Porphyrin and chlorophyll metabolism in Fenollaria massiliensis
Subsystem of 938288.17 (emmamglass/ProbioticsAndWomensHealth), a genome-scale metabolic model of Fenollaria massiliensis. It holds 33 reactions and 37 genes.
The model file names no subsystems; reactions are grouped by the subsystem or pathway that their identifiers have in BiGG, VMH, KEGG or MetaCyc, so a group may be only a fragment of its pathway.
The model names genes by KEGG entries, such as kre:GWK63_00375. These are probably homologs, not this organism's own genes.

1. alpha-ribazole 5-phosphate phosphatase, EC 3.1.3.73
   H2O + alpha-Ribazole 5'-phosphate -> alpha-Ribazole + Phosphate  (cytosol)
   Genes: kre:GWK63_00375 or pbq:C3V37_02255

2. Cobs, EC 2.7.8.26
   alpha-Ribazole + Adenosylcobinamide-GDP <-> Calomide + H+ + GMP  (cytosol)
   Genes: pbq:C3V37_02260

3. adenosylcobyric acid synthase (glutamine-hydrolysing), EC 6.3.5.10
   Adenosyl cobyrinate diamide + 4 H2O + 4 ATP + 4 L-Glutamine <-> Adenosylcobyric acid + 4 ADP + 4 Phosphate + 4 L-Glutamate + 4 H+  (cytosol)
   Genes: pbq:C3V37_02335

4. Cobyrinate:L-Glutamine Amido-Ligase (Adp-Forming), EC 6.3.5.11
   2 L-Glutamine + Cobyrinate + 2 H2O + 2 ATP <-> 2 L-Glutamate + Cob(II)yrinate diamide + 2 ADP + 2 Phosphate + 2 H+  (cytosol)
   Genes: pbq:C3V37_02315

5. rxn06887, EC 6.3.5.9
   Hydrogenobyrinate + 2 H2O + 2 ATP + 2 L-Glutamine <-> Hydrogenobyrinate diamide + 2 ADP + 2 Phosphate + 2 L-Glutamate + 2 H+  (cytosol)
   Genes: pbq:C3V37_02315

6. Adenosylcobinamide-Phosphate Synthase, EC 6.3.1.10
   ATP + (R)-1-Aminopropan-2-yl phosphate + Adenosylcobyric acid <-> ADP + Phosphate + H+ + Adenosyl cobinamide phosphate  (cytosol)
   Genes: thv:ADU37_CDS17790 or pbq:C3V37_02330

7. rxn04413, EC 2.7.1.156
   Adenosyl cobinamide + GTP <-> GDP + Adenosyl cobinamide phosphate + H+  (cytosol)
   Genes: adg:Adeg_1704 or pbq:C3V37_02265

8. Adenosyl cobinamide phosphate guanyltransferase, EC 2.7.7.62
   GTP + Adenosyl cobinamide phosphate <-> Adenosylcobinamide-GDP + PPi  (cytosol)
   Genes: adg:Adeg_1704 or pbq:C3V37_02265

9. Adenosyl cobinamide kinase, EC 2.7.1.156
   Adenosyl cobinamide + ATP <-> Adenosyl cobinamide phosphate + ADP + H+  (cytosol)
   Genes: adg:Adeg_1704 or pbq:C3V37_02265

10. adenosylcobyric acid:(R)-1-aminopropan-2-ol ligase (ADP-forming), EC 6.3.1.10
   1-Aminopropan-2-ol + ATP + Adenosylcobyric acid <-> ADP + Phosphate + H+ + Adenosyl cobinamide  (cytosol)
   Genes: thv:ADU37_CDS17790 or pbq:C3V37_02330

11. S-Adenosyl-L-methionine:precorrin-3B C17-methyltransferase, EC 2.1.1.131
   Precorrin 3B + S-Adenosyl-L-methionine <-> Precorrin 4 + S-Adenosyl-homocysteine + 2 H+  (cytosol)
   Genes: pbq:C3V37_02280 or ful:C4N20_15045

12. S-adenosyl-L-methionine:precorrin-4 C11 methyltransferase, EC 2.1.1.133
   Precorrin 4 + S-Adenosyl-L-methionine <-> Precorrin 5 + S-Adenosyl-homocysteine + H+  (cytosol)
   Genes: pbq:C3V37_02290

13. Precorrin-4 C11-Methyltransferase, EC 2.1.1.133
   Cobalt-precorrin 4 + S-Adenosyl-L-methionine <-> Cobalt-precorrin 5 + S-Adenosyl-homocysteine  (cytosol)
   Genes: pbq:C3V37_02290

14. S-Adenosyl-L-Methionine:Cobalt-Precorrin-5B (C1)-Methyltransferase, EC 2.1.1.195
   S-Adenosyl-L-methionine + Cobalt-precorrin 5B <-> Cobalt-precorrin 6 + S-Adenosyl-homocysteine + H+  (cytosol)
   Genes: shi:Shel_21220 or fpra:CG447_11805 or fpa:FPR_29210 or pth:PTH_0951 or pbq:C3V37_02305 or fpr:FP2_02770

15. Uroporphyrinogen Methyltransferase, EC 2.1.1.107
   2 S-Adenosyl-L-methionine + UroporphyrinogenIII <-> 2 S-Adenosyl-homocysteine + H+ + Precorrin 2  (cytosol)
   Genes: pbq:C3V37_03720

16. precorrin-3B C17-methyltransferase, EC 2.1.1.131
   Cobalt-precorrin 3 + S-Adenosyl-L-methionine <-> Cobalt-precorrin 4 + S-Adenosyl-homocysteine + H+  (cytosol)
   Genes: pbq:C3V37_02280 or ful:C4N20_15045

17. S-Adenosyl-L-methionine:uroporphyrin-III C-methyltransferase, EC 1.3.1.76
   Precorrin 2 + NAD <-> NADH + 2 H+ + Sirohydrochlorin  (cytosol)
   Genes: pbq:C3V37_03730

18. Sirohydrochlorin Ferrochelatase, EC 4.99.1.4
   Sirohydrochlorin + Fe2+ <-> Siroheme + 2 H+  (cytosol)
   Genes: pbq:C3V37_03730

19. Anaerobic Cobalt Chelatase, EC 4.99.1.3
   Co2+ + Sirohydrochlorin <-> Cobalt-precorrin 2 + 2 H+  (cytosol)
   Genes: kal:KALB_1452 or pbq:C3V37_02325

20. precorrin-6A reductase, EC 1.3.1.54
   NADPH + 2 H+ + Cobalt-precorrin 6 <-> Cobalt-precorrin 6B + NADP  (cytosol)
   Genes: pbq:C3V37_02275

21. Cobalt-Precorrin5A Hydrolase, EC 3.7.1.12
   H2O + Cobalt-precorrin 5 <-> Acetaldehyde + Cobalt-precorrin 5B + H+  (cytosol)
   Genes: pbq:C3V37_02285

22. 5-Aminolevulinate hydro-lyase(adding 5-aminolevulinate and, EC 4.2.1.24
   2 5-Aminolevulinate -> Porphobilinogen + 2 H2O + H+  (cytosol)
   Genes: pbq:C3V37_03715

23. (4-[2-carboxyethyl]-3-[carboxymethyl]pyrrol-2-yl)methyltransferase (hydrolysing), EC 2.5.1.61, 4.3.1.8
   H2O + 4 Porphobilinogen -> 4 NH3 + Hydroxymethylbilane  (cytosol)
   Genes: pbq:C3V37_03725

24. Hydroxymethylbilane hydro-lyase(cyclizing), EC 4.2.1.75
   Hydroxymethylbilane <-> UroporphyrinogenIII + H2O  (cytosol)
   Genes: pbq:C3V37_03720

25. Uroporphyrinogen Iii Decarboxylase, EC 4.1.1.37
   4 H+ + UroporphyrinogenIII -> 4 CO2 + CoproporphyrinogenIII  (cytosol)
   Genes: clj:CLJU_c21110

26. Coproporphyrinogen-Iii:S-Adenosyl-L-Methionine Oxidoreductase(Decarboxylating), EC 1.3.98.3, 1.3.99.22
   CoproporphyrinogenIII + 2 S-Adenosyl-L-methionine <-> 2 CO2 + 2 L-Methionine + ProtoporphyrinogenIX + 2 5'-Deoxyadenosine  (cytosol)
   Genes: sns:VC03_00665 or hals:D7D81_10580 or asac:ATHSA_1782 or stab:STABA_v1c04150 or pbq:C3V37_07745

27. L-threonine-O-3-phosphate carboxy-lyase, EC 4.1.1.81
   L-Threonine phosphate + H+ -> (R)-1-Aminopropan-2-yl phosphate + CO2  (cytosol)
   Genes: pbq:C3V37_02320

28. precorrin-6Y:NADP+ oxidoreductase, EC 1.3.1.54
   Precorrin 6B + NADP <-> Precorrin 6A + NADPH + H+  (cytosol)
   Genes: pbq:C3V37_02275

29. Magnesium-protoporphyrin IX chelatase, EC 6.6.1.1
   Mg + Protoporphyrin + H2O + ATP <-> Mg-protoporphyrin IX + ADP + Phosphate + 3 H+  (cytosol)
   Genes: rac:RA876_02030

30. precorrin-8X methylmutase, EC 5.4.1.2, 5.4.99.60
   Cobalt-precorrin 8 <-> H+ + Cobyrinate  (cytosol)
   Genes: pbq:C3V37_02310

31. Precorrin 8X 11,12-methylmutase, EC 5.4.1.2, 5.4.99.61
   Precorrin 8 + 3 H+ <-> Hydrogenobyrinate  (cytosol)
   Genes: pbq:C3V37_02310

32. RXN-10642, EC 4.1.1.37
   UroporphyrinogenI + 4 H+ -> CoproporphyrinogenI + 4 CO2  (cytosol)
   Genes: clj:CLJU_c21110

33. Ferroxidase, Iron Ii:Oxygen Oxidoreductase, EC 1.16.3.1
   O2 + 4 H+ + 4 Fe2+ <-> 4 fe3 + 2 H2O  (cytosol)
   Genes: mmin:MMIN_15910 or saci:Sinac_7157

Genes: kre:GWK63_00375, pbq:C3V37_02255, sns:VC03_00665, hals:D7D81_10580, asac:ATHSA_1782, stab:STABA_v1c04150, pbq:C3V37_07745, adg:Adeg_1704, pbq:C3V37_02265, pbq:C3V37_02315, pbq:C3V37_02335, pbq:C3V37_02290, pbq:C3V37_03730, pbq:C3V37_02285, shi:Shel_21220, fpra:CG447_11805, fpa:FPR_29210, pth:PTH_0951, pbq:C3V37_02305, fpr:FP2_02770, pbq:C3V37_03720, pbq:C3V37_02280, ful:C4N20_15045, pbq:C3V37_03715, kal:KALB_1452, pbq:C3V37_02325, pbq:C3V37_02320, pbq:C3V37_02275, pbq:C3V37_02260, rac:RA876_02030, pbq:C3V37_02310, thv:ADU37_CDS17790, pbq:C3V37_02330, clj:CLJU_c21110, mmin:MMIN_15910, saci:Sinac_7157, pbq:C3V37_03725